salinosporamide A biosynthesis in Hyphomicrobium nitrativorans
Subsystem of Hyphomicrobium-nitrativorans (paromita98/RECONSTRUCTION-OF-GENOME-SCALE-METABOLIC-MODEL), a genome-scale metabolic model of Hyphomicrobium nitrativorans. It holds 12 reactions and 1 gene.

1. Adenosine:phosphate alpha-D-ribosyltransferase (rxn01138_c0), EC 2.4.2.1
   Phosphate + Adenosine ⇌ Adenine + Ribose 1-phosphate  (cytosol)
   KEGG R01561; MetaNetX MNXR103343

2. Deoxyadenosine:orthophosphate ribosyltransferase (rxn01859_c0), EC 2.4.2.1
   Phosphate + Deoxyadenosine ⇌ Adenine + deoxyribose-1-phosphate  (cytosol)
   KEGG R02557; MetaNetX MNXR103344

3. Deoxyguanosine:orthophosphate ribosyltransferase (rxn01446_c0), EC 2.4.2.1
   Phosphate + Deoxyguanosine ⇌ Guanine + deoxyribose-1-phosphate  (cytosol)
   KEGG R01969; MetaNetX MNXR103346

4. guanosine:phosphate alpha-D-ribosyltransferase (rxn01548_c0), EC 2.4.2.1
   Phosphate + Guanosine ⇌ Ribose 1-phosphate + Guanine  (cytosol)
   KEGG R02147; MetaNetX MNXR103345

5. inosine:phosphate alpha-D-ribosyltransferase (rxn01358_c0), EC 2.4.2.1
   Phosphate + Inosine ⇌ Ribose 1-phosphate + HYXN  (cytosol)
   KEGG R01863; MetaNetX MNXR103347

6. Deoxyinosine:orthophosphate ribosyltransferase (rxn01985_c0), EC 2.4.2.1
   Phosphate + Deoxyinosine ⇌ HYXN + deoxyribose-1-phosphate  (cytosol)
   KEGG R02748; MetaNetX MNXR103348

7. deoxyuridine:orthophosphate 2-deoxy-D-ribosyltransferase (rxn01799_c0), EC 2.4.2.1
   Phosphate + Deoxyuridine ⇌ Uracil + deoxyribose-1-phosphate  (cytosol)
   KEGG R02484; MetaNetX MNXR97818

8. purine-nucleoside:phosphate ribosyltransferase (rxn01684_c0), EC 2.4.2.1
   Phosphate + Nebularine ⇌ Ribose 1-phosphate + Purine  (cytosol)
   KEGG R08368; MetaNetX MNXR103350

9. Chorismate pyruvatemutase (rxn01256_c0), EC 5.4.99.5
   Chorismate → Prephenate  (cytosol)
   Genes: NC_022997_1_2940882_2939584
   KEGG R01715; MetaNetX MNXR96708

10. N-Ribosylnicotinamide:orthophosphate ribosyltransferase (rxn01646_c0), EC 2.4.2.1
   Phosphate + N-Ribosylnicotinamide → H+ + Ribose 1-phosphate + Nicotinamide  (cytosol)
   KEGG R02294; MetaNetX MNXR103048

11. Nicotinate D-ribonucleoside:orthophosphate ribosyltransferase (rxn01647_c0), EC 2.4.2.1
   Phosphate + Nicotinate D-ribonucleoside → H+ + Ribose 1-phosphate + Niacin  (cytosol)
   KEGG R02295; MetaNetX MNXR102011

12. Xanthosine:orthophosphate ribosyltransferase (rxn01649_c0), EC 2.4.2.1
   Phosphate + Xanthosine → Ribose 1-phosphate + XAN  (cytosol)
   KEGG R02297; MetaNetX MNXR103349